Glycolysis/gluconeogenesis in Sutterella parvirubra YIT 11816
Subsystem of AGORA 1.03 Sutterella parvirubra YIT 11816, a genome-scale metabolic model of Sutterella parvirubra YIT 11816. It holds 14 reactions and 11 genes.

1. Aldehyde Dehydrogenase (Acetaldehyde, NAD) (ALDD2x), EC 1.2.1.3, 1.2.1.5
   acetaldehyde + H2O + NAD+ => acetate + 2 H+ + NADH  (cytosol)
   Genes: g.27712.CDS.1367

2. Enolase (ENO), EC 4.2.1.11
   D-Glycerate 2-phosphate <=> H2O + Phosphoenolpyruvate  (cytosol)
   Genes: g.27712.CDS.1539

3. Fructose-Bisphosphate Aldolase (FBA), EC 4.1.2.13
   D-Fructose 1,6-bisphosphate <=> Dihydroxyacetone phosphate + Glyceraldehyde 3-phosphate  (cytosol)
   Genes: g.27712.CDS.486

4. Triose-Phosphate Isomerase (TPI), EC 5.3.1.1
   Dihydroxyacetone phosphate <=> Glyceraldehyde 3-phosphate  (cytosol)
   Genes: g.27712.CDS.949

5. Glyceraldehyde-3-Phosphate Dehydrogenase (GAPD), EC 1.2.1.12, 1.2.1.59
   Glyceraldehyde 3-phosphate + NAD+ + phosphate <=> 3-Phospho-D-glyceroyl phosphate + H+ + NADH  (cytosol)
   Genes: g.27712.CDS.540

6. Phosphoglycerate Kinase (PGK), EC 2.7.2.3
   3-Phospho-D-glycerate + ATP <=> 3-Phospho-D-glyceroyl phosphate + ADP  (cytosol)
   Genes: g.27712.CDS.632

7. Fructose-Bisphosphatase (FBP), EC 3.1.3.11
   D-Fructose 1,6-bisphosphate + H2O => D-Fructose 6-phosphate + phosphate  (cytosol)
   Genes: g.27712.CDS.524

8. beta-D-Glucose 6-phosphate ketol-isomerase (G6PI3), EC 5.3.1.9
   beta-D-glucose 6-phosphate <=> D-Fructose 6-phosphate  (cytosol)
   Genes: g.27712.CDS.975

9. Glucose-6-Phosphate Isomerase (PGI), EC 5.3.1.9
   D-Glucose 6-phosphate <=> D-Fructose 6-phosphate  (cytosol)
   Genes: g.27712.CDS.975

10. Phosphoenolpyruvate Carboxykinase (GTP) (PEPCK)
   GTP + Oxaloacetate => CO2 + GDP + Phosphoenolpyruvate  (cytosol)
   Genes: g.27712.CDS.1548

11. Phosphoglycerate Mutase (PGM), EC 5.4.2.1, 5.4.2.11, 5.4.2.12
   D-Glycerate 2-phosphate <=> 3-Phospho-D-glycerate  (cytosol)
   Genes: g.27712.CDS.1627

12. Phosphoglucomutase (PGMT), EC 5.4.2.2, 5.4.2.5, 5.4.2.8
   D-Glucose 1-phosphate <=> D-Glucose 6-phosphate  (cytosol)

13. alpha-D-Glucose 6-phosphate ketol-isomerase (G6PI), EC 5.1.3.15, 5.3.1.9
   D-Glucose 6-phosphate <=> beta-D-glucose 6-phosphate  (cytosol)
   Genes: g.27712.CDS.975

14. phosphoenolpyruvate synthase (PPS), EC 2.7.9.2
   ATP + H2O + pyruvate => AMP + 2 H+ + Phosphoenolpyruvate + phosphate  (cytosol)
   Genes: g.27712.CDS.1401